# Secondary bile acid biosynthesis - Brucella melitensis ATCC 23457
KEGG pathway bmi00121
Organism: Brucella melitensis ATCC 23457 (Prokaryotes > Bacteria > Alphaproteobacteria > Brucella)
Projected from a reference pathway through KEGG orthologs, so not all of it need apply to this organism.
Class: Metabolism > Lipid metabolism

The secondary bile acids are derived from the primary bile acids by the enzymatic action of intestinal bacteria through the process of deconjugation and dehydroxylation. The secondary bile acids in humans include deoxycholic acid and lithocholic acid, formed from the 7alpha-dehydroxylation of cholic acid and chenodeoxycholic acid, respectively.

## Genes
  BMEA_A1518: Penicillin acylase precursor [K01442; EC 3.5.1.24]
  BMEA_A1670: NADP-dependent 7-alpha-hydroxysteroid dehydrogenase [K00076; EC 1.1.1.159]
  BMEA_A1671: Hypothetical protein, conserved [K00076; EC 1.1.1.159]
